Exchange in an organism or community that the file does not name
Subsystem of ELEG2014-04.16 (LewisLabUCSD/celegans_reconciliation), a genome-scale metabolic model of an organism or community that the file does not name. It holds 91 reactions and 25 genes.

1. accoatm
   acetyl-CoA [mitochondrion] ⇌ acetyl-CoA [cytosol]

2. nadtm
   NAD+ [mitochondrion] ⇌ NAD+ [cytosol]

3. nadhtm
   NADH [mitochondrion] ⇌ NADH [cytosol]

4. nadptm
   NADP+ [mitochondrion] ⇌ NADP+ [cytosol]

5. nadphtm
   NADPH [mitochondrion] ⇌ NADPH [cytosol]

6. Major Facilitator(MFS) TCDB:2.A.1.4.7
   sn-glycerol-3-phosphate [cytosol] + phosphate [mitochondrion] → sn-glycerol-3-phosphate [mitochondrion] + phosphate [cytosol]

7. pyruvate mitochondrial transport via proton symport
   H+ [cytosol] + pyruvate [cytosol] ⇌ H+ [mitochondrion] + pyruvate [mitochondrion]
   Evidence: PMID 19087963

8. RX transport
   RX [cytosol] ⇌ RX [mitochondrion]

9. Ubiquinol 8 transport
   L-Selenomethionine [cytosol] → L-Selenomethionine [mitochondrion]

10. Met tRNA transport
   tRNAmet [cytosol] ⇌ tRNAmet [mitochondrion]

11. Sec tRNA transport
   tRNAsec [cytosol] ⇌ tRNAsec [mitochondrion]

12. Transport reaction
   L-serine [cytosol] → L-serine [mitochondrion]

13. r1291
   propanoyl-CoA [cytosol] ⇌ propanoyl-CoA [mitochondrion]

14. Free diffusion
   bicarbonate [cytosol] ⇌ bicarbonate [mitochondrion]

15. tyrtm
   L-tyrosine [cytosol] → L-tyrosine [mitochondrion]

16. oxtm
   oxygen [cytosol] ⇌ oxygen [mitochondrion]

17. ARACHFATPtc
   ATP [cytosol] + CoA [cytosol] + arachidate [extra organism] → arachidoyl-CoA [cytosol] + AMP [cytosol] + diphosphate [cytosol]
   Genes: T27A1.5 or Y43F4B.7 or H32K16.1 or Y38H6C.17 or C44B7.6 or F59B2.2 or D1009.1 or F28D1.9

18. Carnitine Transport by Atb0
   2 Na1 [extra organism] + chloride [extra organism] + L-carnitine [extra organism] → L-carnitine [cytosol] + chloride [cytosol] + 2 Na1 [cytosol]
   Genes: T03F7.1

19. CYSSNAT4te
   L-cysteine [extra organism] + Na1 [extra organism] ⇌ L-cysteine [cytosol] + Na1 [cytosol]
   Genes: M01G5.5

20. Folate Transport by Oat1
   2-oxoglutarate [cytosol] + Na1 [extra organism] + folate [extra organism] ⇌ 2-oxoglutarate [extra organism] + folate [cytosol] + Na1 [cytosol]
   Genes: F14F4.3

21. Folate Transport by ABCa11
   H2O [cytosol] + ATP [cytosol] + folate [cytosol] → ADP [cytosol] + H+ [cytosol] + phosphate [cytosol] + folate [extra organism]
   Genes: F14F4.3 or Y39D8C.1 or F12B6.1 or C48B4.4 or Y53C10A.9 or F56F4.6 or F57C12.5 or F57C12.4 or F57C12.5 or F57C12.4 or C34G6.4 or F20B6.3

22. CYTDt2r
   cytidine [extra organism] + H+ [extra organism] ⇌ cytidine [cytosol] + H+ [cytosol]
   Genes: F52H2.4 or ZK822.5

23. Dopa Transport by Ent4
   H+ [extra organism] + dopamine [extra organism] ⇌ H+ [cytosol] + dopamine [cytosol]
   Genes: F27E11.2 or F27E11.1

24. THF transport
   tetrahydrofolate ⇌  (extra organism)
   Genes: folt-1 Closed in the default model.

25. Htn
   H+ [nucleus] ⇌ H+ [cytosol]

Boundary reactions, cytosol, both ways: a peptide.

Boundary reactions, extra organism, both ways: (R)-lipoate; phosphate; H2O; proton; CO2; Beta-D-glucose; L-arginine; L-histidine; L-isoleucine; L-leucine; L-methionine; phenylalanine; L-threonine; L-tryptophan; L-valine; oxygen; L-lysine; coenzyme B12; folate; myo-inositol; N-acetyl-D-glucosamine; uridine; thymine; guanosine; cytidine; adenosine; p-aminobenzoate; thiamin; biotin; (R)-pantothenate; choline; citrate; nicotinate; nicotinamide; pyridoxamine; pyridoxine; pyridoxal; riboflavin; protoheme IX; sitosterol; Ca2+; cu2+; Manganese; chloride; Zn2+; K+; Na1; Fe2+; Mg2; a peptide; a glycogenin; formate; glutathione.

Boundary reactions, extra organism, leaves the system: Urea; ammonia; L-asparagine; L-alanine; L-aspartate; L-cysteine; L-glutamate; L-glutamine; glycine; L-serine; L-tyrosine; L-proline.

Genes: T27A1.5, Y43F4B.7, H32K16.1, Y38H6C.17, C44B7.6, F59B2.2, D1009.1, F28D1.9, T03F7.1, M01G5.5, F52H2.4, ZK822.5, F27E11.2, F27E11.1, F14F4.3, Y39D8C.1, F12B6.1, C48B4.4, Y53C10A.9, F56F4.6, F57C12.5, F57C12.4, C34G6.4, F20B6.3, folt-1